A KEGG organism pathway
Organism: Rhizobium sp. ACO-34A (Prokaryotes > Bacteria > Alphaproteobacteria > Rhizobium)
Genes are placed on KEGG's reference pathway by orthology. The organism may not use every step.
Only part of this genome's gene assignments is listed here.

Reaction sequence 1 (genes listed for only part of it)
1. Acetyl-CoA + Oxaloacetate <=> Citrate. Reaction R00351.
2. Citrate <=> cis-Aconitate. Citrate <=> cis-Aconitate + H2O (R01325, EC 4.2.1.3). Catalysed by aconitate hydratase 2 / 2-methylisocitrate dehydratase: ACO34A_23180.
3. cis-Aconitate <=> Isocitrate. Isocitrate <=> cis-Aconitate + H2O (R01900, EC 4.2.1.3). Catalysed by aconitate hydratase 2 / 2-methylisocitrate dehydratase: ACO34A_23180.
4. Isocitrate <=> Glyoxylate. Reaction R00479.
5. Acetyl-CoA + Glyoxylate <=> (S)-Malate. (S)-Malate + CoA <=> Acetyl-CoA + H2O + Glyoxylate (R00472, EC 2.3.3.9). Catalysed by malate synthase: ACO34A_00245.
6. (S)-Malate <=> Oxaloacetate. Reaction R00342.

Reaction sequence 2 (genes listed for only part of it)
1. 3-Methyl-2-oxobutanoic acid + Acetyl-CoA <=> alpha-Isopropylmalate. alpha-Isopropylmalate + CoA <=> Acetyl-CoA + 3-Methyl-2-oxobutanoic acid + H2O (R01213, EC 2.3.3.13). Catalysed by 2-isopropylmalate synthase: ACO34A_14955.
2. alpha-Isopropylmalate <=> (2R,3S)-3-Isopropylmalate. Reaction R03968 then R04001.
3. (2R,3S)-3-Isopropylmalate => 4-Methyl-2-oxopentanoate. (2R,3S)-3-Isopropylmalate + NAD+ <=> (2S)-2-Isopropyl-3-oxosuccinate + NADH + H+ (R04426, EC 1.1.1.85). Catalysed by 3-isopropylmalate dehydrogenase: ACO34A_21900. Then: 4-Methyl-2-oxopentanoate + CO2 <=> (2S)-2-Isopropyl-3-oxosuccinate (R01652). Non-enzymatic.

Further reactions
- Acetyl-CoA <=> Acetoacetyl-CoA. 2 Acetyl-CoA <=> CoA + Acetoacetyl-CoA (R00238, EC 2.3.1.9). Catalysed by acetyl-CoA C-acetyltransferase: ACO34A_29325.
- Pyruvate <=> (S)-2-Acetolactate. (S)-2-Acetolactate + CO2 <=> 2 Pyruvate (R00226, EC 2.2.1.6). Catalysed by acetolactate synthase I/III small subunit: ACO34A_13455.
- 3-Methyl-2-oxobutanoic acid <=> L-Valine. L-Valine + 2-Oxoglutarate <=> 3-Methyl-2-oxobutanoic acid + L-Glutamate (R01214, EC 2.6.1.42). Catalysed by branched-chain amino acid aminotransferase: ACO34A_06065.
- 2-Oxobutanoate <=> (S)-2-Aceto-2-hydroxybutanoate. Pyruvate + 2-Oxobutanoate <=> (S)-2-Aceto-2-hydroxybutanoate + CO2 (R08648, EC 2.2.1.6). Catalysed by acetolactate synthase I/III small subunit: ACO34A_13455.
- (S)-3-Methyl-2-oxopentanoic acid <=> L-Isoleucine. L-Isoleucine + 2-Oxoglutarate <=> (S)-3-Methyl-2-oxopentanoic acid + L-Glutamate (R02199, EC 2.6.1.42). Catalysed by branched-chain amino acid aminotransferase: ACO34A_06065.
- 5-Phospho-alpha-D-ribose 1-diphosphate <=> 1-(5-Phospho-D-ribosyl)-ATP. 1-(5-Phospho-D-ribosyl)-ATP + Diphosphate <=> ATP + 5-Phospho-alpha-D-ribose 1-diphosphate (R01071, EC 2.4.2.17). Catalysed by ATP phosphoribosyltransferase: hisG (ACO34A_05345); ATP phosphoribosyltransferase regulatory subunit: hisZ (ACO34A_05340).
- 5-(5-Phospho-D-ribosylaminoformimino)-1-(5-phosphoribosyl)-imidazole-4-carboxamide <=> N-(5'-Phospho-D-1'-ribulosylformimino)-5-amino-1-(5''-phospho-D-ribosyl)-4-imidazolecarboxamide (R04640, EC 5.3.1.16). Catalysed by phosphoribosylformimino-5-aminoimidazole carboxamide ribotide isomerase: ACO34A_00205.
- D-Ribulose 1,5-bisphosphate <=> 2-Phosphoglycolate + 3-Phospho-D-glycerate. D-Ribulose 1,5-bisphosphate + Oxygen <=> 3-Phospho-D-glycerate + 2-Phosphoglycolate (R03140, EC 4.1.1.39). Catalysed by ribulose-bisphosphate carboxylase large chain: rbcL (ACO34A_18255).
- 2-Phosphoglycolate <=> Glycolate. 2-Phosphoglycolate + H2O <=> Glycolate + Orthophosphate (R01334, EC 3.1.3.18). Catalysed by phosphoglycolate phosphatase: ACO34A_05465, ACO34A_12165.
- Glycine <=> L-Serine. 5,10-Methylenetetrahydrofolate + Glycine + H2O <=> Tetrahydrofolate + L-Serine (R00945, EC 2.1.2.1). Catalysed by glycine hydroxymethyltransferase: glyA (ACO34A_08735), glyA (ACO34A_27905).
- Glycine <=> Ammonia. Glycine + Tetrahydrofolate + NAD+ <=> 5,10-Methylenetetrahydrofolate + Ammonia + CO2 + NADH + H+ (R01221, EC 1.4.1.27). Catalysed by dihydrolipoyl dehydrogenase: ACO34A_10835, ACO34A_21170; glycine cleavage system T protein (aminomethyltransferase): gcvT (ACO34A_12205).
- 2-Polyprenyl-6-hydroxyphenol <=> 2-Polyprenyl-6-methoxyphenol. 2-Polyprenyl-6-hydroxyphenol + S-Adenosyl-L-methionine <=> 2-Polyprenyl-6-methoxyphenol + S-Adenosyl-L-homocysteine (R08769, EC 2.1.1.222). Catalysed by 2-polyprenyl-6-hydroxyphenyl methylase / 3-demethylubiquinone-9 3-methyltransferase: ACO34A_20480.
- 3-Demethylubiquinol <=> Ubiquinol. S-Adenosyl-L-methionine + 3-Demethylubiquinol <=> S-Adenosyl-L-homocysteine + Ubiquinol (R12657, EC 2.1.1.64). Catalysed by 2-polyprenyl-6-hydroxyphenyl methylase / 3-demethylubiquinone-9 3-methyltransferase: ACO34A_20480.
- 2-C-Methyl-D-erythritol 4-phosphate <=> 4-(Cytidine 5'-diphospho)-2-C-methyl-D-erythritol. 2-C-Methyl-D-erythritol 4-phosphate + CTP <=> 4-(Cytidine 5'-diphospho)-2-C-methyl-D-erythritol + Diphosphate (R05633, EC 2.7.7.60). Catalysed by 2-C-methyl-D-erythritol 4-phosphate cytidylyltransferase / 2-C-methyl-D-erythritol 2,4-cyclodiphosphate synthase: ispDF (ACO34A_10870).
- 2-Phospho-4-(cytidine 5'-diphospho)-2-C-methyl-D-erythritol <=> 2-C-Methyl-D-erythritol 2,4-cyclodiphosphate. 2-Phospho-4-(cytidine 5'-diphospho)-2-C-methyl-D-erythritol <=> 2-C-Methyl-D-erythritol 2,4-cyclodiphosphate + CMP (R05637, EC 4.6.1.12). Catalysed by 2-C-methyl-D-erythritol 4-phosphate cytidylyltransferase / 2-C-methyl-D-erythritol 2,4-cyclodiphosphate synthase: ispDF.
- Anthraniloyl-CoA <=> 2-Methylquinolin-4-ol. Anthraniloyl-CoA + 2 Malonyl-CoA <=> 2-Methylquinolin-4-ol + 3 CO2 + 3 CoA (R12049, EC 2.3.1.-). Catalysed by acyl carrier protein: ACO34A_08120.
- L-Aspartate 4-semialdehyde <=> (2S,4S)-4-Hydroxy-2,3,4,5-tetrahydrodipicolinate. L-Aspartate 4-semialdehyde + Pyruvate <=> (2S,4S)-4-Hydroxy-2,3,4,5-tetrahydrodipicolinate + H2O (R10147, EC 4.3.3.7). Catalysed by 4-hydroxy-tetrahydrodipicolinate synthase: ACO34A_24390.
- Phosphoenolpyruvate + D-Erythrose 4-phosphate <=> 2-Dehydro-3-deoxy-D-arabino-heptonate 7-phosphate. Phosphoenolpyruvate + D-Erythrose 4-phosphate + H2O <=> 2-Dehydro-3-deoxy-D-arabino-heptonate 7-phosphate + Orthophosphate (R01826, EC 2.5.1.54). Catalysed by 3-deoxy-7-phosphoheptulonate synthase: ACO34A_12785.
- D-Glucose 1-phosphate <=> ADP-glucose. ATP + D-Glucose 1-phosphate <=> Diphosphate + ADP-glucose (R00948, EC 2.7.7.27). Catalysed by glucose-1-phosphate adenylyltransferase: ACO34A_16970.
- Ammonia <=> L-Glutamine. ATP + L-Glutamate + Ammonia <=> ADP + Orthophosphate + L-Glutamine (R00253, EC 6.3.1.2). Catalysed by glutamine synthetase: ACO34A_04855.
- L-Glutamine <=> Carbamoyl phosphate. 2 ATP + L-Glutamine + HCO3- + H2O <=> 2 ADP + Orthophosphate + L-Glutamate + Carbamoyl phosphate (R00575, EC 6.3.5.5). Catalysed by carbamoyl-phosphate synthase large subunit: ACO34A_14515.
- Carbamoyl phosphate <=> L-Citrulline. Carbamoyl phosphate + L-Ornithine <=> Orthophosphate + L-Citrulline (R01398, EC 2.1.3.3). Catalysed by ornithine carbamoyltransferase: ACO34A_26535.
- dTDP-4-oxo-6-deoxy-D-glucose <=> dTDP-4-dehydro-beta-L-rhamnose (R06514, EC 5.1.3.13). Catalysed by dTDP-4-dehydrorhamnose 3,5-epimerase: ACO34A_05035.
- Phenylpyruvate <=> L-Phenylalanine. L-Phenylalanine + 2-Oxoglutarate <=> Phenylpyruvate + L-Glutamate (R00694, EC 2.6.1.1). Catalysed by aspartate aminotransferase: ACO34A_00610.
- trans,trans-Farnesyl diphosphate <=> di-trans,poly-cis-Undecaprenyl diphosphate. trans,trans-Farnesyl diphosphate + 8 Isopentenyl diphosphate <=> di-trans,poly-cis-Undecaprenyl diphosphate + 8 Diphosphate (R06447, EC 2.5.1.31). Catalysed by undecaprenyl diphosphate synthase: ACO34A_10525.
- cis-beta-D-Glucosyl-2-hydroxycinnamate <=> cis-2-Hydroxycinnamate. cis-beta-D-Glucosyl-2-hydroxycinnamate + H2O <=> cis-2-Hydroxycinnamate + D-Glucose (R04998, EC 3.2.1.21). Catalysed by beta-glucosidase: ACO34A_17240.
- Malonyl-CoA <=> Dodecanoyl-[acyl-carrier protein]. Malonyl-CoA + Acetyl-CoA <=> Dodecanoyl-[acyl-carrier protein] (R11671). Catalysed by 3-oxoacyl-[acyl-carrier protein] reductase: ACO34A_02650, ACO34A_07520, ACO34A_23240.
- L-Aspartate <=> Oxaloacetate. L-Aspartate + 2-Oxoglutarate <=> Oxaloacetate + L-Glutamate (R00355, EC 2.6.1.1). Catalysed by aspartate aminotransferase: ACO34A_00610.
- Oxaloacetate <=> Phosphoenolpyruvate. ATP + Oxaloacetate <=> ADP + Phosphoenolpyruvate + CO2 (R00341, EC 4.1.1.49). Catalysed by phosphoenolpyruvate carboxykinase (ATP): ACO34A_00170.
- Pyruvate <=> Acetyl-CoA. Pyruvate + CoA + NAD+ <=> Acetyl-CoA + CO2 + NADH + H+ (R00209, EC 1.2.1.104). Catalysed by pyruvate dehydrogenase E1 component subunit alpha: ACO34A_10805; pyruvate dehydrogenase E1 component subunit beta: ACO34A_10810, ACO34A_19480; dihydrolipoyl dehydrogenase: ACO34A_10835, ACO34A_21170; pyruvate dehydrogenase E2 component (dihydrolipoyllysine-residue acetyltransferase): ACO34A_26425, ACO34A_26950.
- L-Tyrosine <=> 3-(4-Hydroxyphenyl)pyruvate. L-Tyrosine + 2-Oxoglutarate <=> 3-(4-Hydroxyphenyl)pyruvate + L-Glutamate (R00734, EC 2.6.1.1). Catalysed by aspartate aminotransferase: ACO34A_00610.
- 2-Oxoglutarate <=> Succinyl-CoA. 2-Oxoglutarate + CoA + NAD+ <=> Succinyl-CoA + CO2 + NADH + H+ (R08549, EC 1.2.1.105). Catalysed by dihydrolipoyl dehydrogenase: ACO34A_10835, ACO34A_21170.
- L-Glutamate <=> 2-Oxoglutarate. 2 L-Glutamate + NADP+ <=> L-Glutamine + 2-Oxoglutarate + NADPH + H+ (R00114, EC 1.4.1.13). Catalysed by glutamate synthase (NADPH) small chain: gltD (ACO34A_16790).
- 3-Phospho-D-glycerate <=> 3-Phosphonooxypyruvate. 3-Phospho-D-glycerate + NAD+ <=> 3-Phosphonooxypyruvate + NADH + H+ (R01513, EC 1.1.1.95). Catalysed by D-3-phosphoglycerate dehydrogenase / 2-oxoglutarate reductase: ACO34A_16350.
- L-Serine <=> O-Phospho-L-serine. O-Phospho-L-serine + H2O <=> L-Serine + Orthophosphate (R00582, EC 3.1.3.3). Catalysed by phosphoserine phosphatase: ACO34A_13475; phosphoserine phosphatase: ACO34A_05020.
- 2-Oxo-5-methylthiopentanoic acid <=> Homomethionine. 2-Oxo-5-methylthiopentanoic acid + L-Amino acid <=> Homomethionine + 2-Oxo acid (R08622, EC 2.6.1.-). Catalysed by branched-chain amino acid aminotransferase: ACO34A_06065.
- Ammonia <=> Carbamoyl phosphate. ATP + Ammonia + HCO3- <=> ADP + Carbamoyl phosphate + H2O (R00150, EC 2.7.2.2). Catalysed by carbamate kinase: ACO34A_26530.
- Ammonia <=> L-Glutamine. L-Glutamine + H2O <=> L-Glutamate + Ammonia (R00256, EC 6.3.5.5). Catalysed by carbamoyl-phosphate synthase large subunit: ACO34A_14515.
- ATP + Glycerol <=> ADP + sn-Glycerol 3-phosphate (R00847, EC 2.7.1.30). Catalysed by glycerol kinase: ACO34A_25575.
- D-Ribose 5-phosphate <=> 5-Phospho-alpha-D-ribose 1-diphosphate. ATP + D-Ribose 5-phosphate <=> AMP + 5-Phospho-alpha-D-ribose 1-diphosphate (R01049, EC 2.7.6.1). Catalysed by ribose-phosphate pyrophosphokinase: ACO34A_14715.
- 2-Oxoadipate <=> Glutaryl-CoA. 2-Oxoadipate + CoA + NAD+ <=> Glutaryl-CoA + CO2 + NADH + H+ (R01933, EC 1.2.1.-). Catalysed by dihydrolipoyl dehydrogenase: ACO34A_10835, ACO34A_21170.
- L-Arginine <=> Urea + L-Ornithine. L-Arginine + H2O <=> L-Ornithine + Urea (R00551, EC 3.5.3.1). Catalysed by arginase: ACO34A_21025.
- Agmatine <=> Putrescine. Agmatine + H2O <=> Putrescine + Urea (R01157, EC 3.5.3.11). Catalysed by agmatinase: ACO34A_08900.
- Propanoyl-CoA <=> (S)-Methylmalonyl-CoA. ATP + Propanoyl-CoA + HCO3- <=> ADP + Orthophosphate + (S)-Methylmalonyl-CoA (R01859, EC 6.4.1.3). Catalysed by propionyl-CoA carboxylase beta subunit: ACO34A_17985.
- D-Glucose 1-phosphate <=> alpha-D-Glucose 6-phosphate (R00959, EC 5.4.2.2). Catalysed by phosphoglucomutase: ACO34A_16980.
- D-Glucose 1-phosphate <=> D-Glucose 6-phosphate (R08639, EC 5.4.2.2). Catalysed by phosphoglucomutase: ACO34A_16980.
- D-Glucono-1,5-lactone <=> D-Gluconic acid. D-Glucono-1,5-lactone + H2O <=> D-Gluconic acid (R01519, EC 3.1.1.17). Catalysed by gluconolactonase: ACO34A_22655.
- Starch <=> D-Glucose 1-phosphate. Starch + Orthophosphate <=> Amylose + D-Glucose 1-phosphate (R02111, EC 2.4.1.1). Catalysed by glycogen phosphorylase: ACO34A_16960.
- IMP <=> Xanthosine 5'-phosphate. IMP + NAD+ + H2O <=> Xanthosine 5'-phosphate + NADH + H+ (R01130, EC 1.1.1.205). Catalysed by IMP dehydrogenase: ACO34A_05130.
- L-Asparagine <=> L-Aspartate. L-Asparagine + H2O <=> L-Aspartate + Ammonia (R00485, EC 3.5.1.1). Catalysed by L-asparaginase: ACO34A_25435.
- N-Acetylornithine <=> L-Ornithine. N-Acetylornithine + H2O <=> Acetate + L-Ornithine (R00669, EC 3.5.1.16). Catalysed by acetylornithine deacetylase: ACO34A_23510, ACO34A_26575.
- Ethanol <=> Acetaldehyde. Ethanol + NAD+ <=> Acetaldehyde + NADH + H+ (R00754, EC 1.1.1.1). Catalysed by S-(hydroxymethyl)glutathione dehydrogenase / alcohol dehydrogenase: ACO34A_18375; alcohol dehydrogenase, propanol-preferring: ACO34A_05145.
- L-Leucine <=> 4-Methyl-2-oxopentanoate. L-Leucine + 2-Oxoglutarate <=> 4-Methyl-2-oxopentanoate + L-Glutamate (R01090, EC 2.6.1.42). Catalysed by branched-chain amino acid aminotransferase: ACO34A_06065.
- N-Acetylornithine <=> N-Acetyl-L-glutamate 5-semialdehyde. N-Acetylornithine + 2-Oxoglutarate <=> N-Acetyl-L-glutamate 5-semialdehyde + L-Glutamate (R02283, EC 2.6.1.11). Catalysed by acetylornithine/N-succinyldiaminopimelate aminotransferase: ACO34A_03420.
- Prunasin <=> Mandelonitrile. Prunasin + H2O <=> Mandelonitrile + D-Glucose (R02558, EC 3.2.1.21). Catalysed by beta-glucosidase: ACO34A_17240.
- Prunasin <=> Amygdalin. Prunasin + D-Glucose <=> Amygdalin + H2O (R02985, EC 3.2.1.21). Catalysed by beta-glucosidase: ACO34A_17240.
- 5-Phosphoribosylamine <=> 5'-Phosphoribosylglycinamide. ATP + 5-Phosphoribosylamine + Glycine <=> ADP + Orthophosphate + 5'-Phosphoribosylglycinamide (R04144, EC 6.3.4.13). Catalysed by phosphoribosylamine---glycine ligase: ACO34A_05705.
- 2-Octaprenyl-3-methyl-5-hydroxy-6-methoxy-1,4-benzoquinone <=> Ubiquinone-8. 2-Octaprenyl-3-methyl-5-hydroxy-6-methoxy-1,4-benzoquinone + S-Adenosyl-L-methionine <=> Ubiquinone-8 + S-Adenosyl-L-homocysteine (R05614, EC 2.1.1.64). Catalysed by 2-polyprenyl-6-hydroxyphenyl methylase / 3-demethylubiquinone-9 3-methyltransferase: ACO34A_20480.
- Sucrose <=> D-Fructose. Sucrose + H2O <=> D-Fructose + D-Glucose (R00801, EC 3.2.1.20). Catalysed by alpha-glucosidase: ACO34A_04555.
- (S)-3-Methyl-2-oxopentanoic acid + Enzyme N6-(lipoyl)lysine <=> [Dihydrolipoyllysine-residue (2-methylpropanoyl)transferase] S-(2-methylbutanoyl)dihydrolipoyllysine + CO2 (R04225, EC 1.2.4.4). Catalysed by 2-oxoisovalerate dehydrogenase E1 component: ACO34A_26430.
- Enzyme N6-(dihydrolipoyl)lysine + NAD+ <=> Enzyme N6-(lipoyl)lysine + NADH + H+ (R07618, EC 1.8.1.4). Catalysed by dihydrolipoyl dehydrogenase: ACO34A_10835, ACO34A_21170.

Other genes on the map
- ACO34A_04845: N-carbamoylputrescine amidase [K12251; EC 3.5.1.53]

Name of this pathway: Biosynthesis of secondary metabolites - Rhizobium sp. ACO-34A
KEGG pathway rhia01110
Class: Pathway map

Modules complete in this genome
- Valine/isoleucine biosynthesis, pyruvate => valine / 2-oxobutanoate => isoleucine (M00019)
- Shikimate pathway, phosphoenolpyruvate + erythrose-4P => chorismate (M00022)
- Histidine biosynthesis, PRPP => histidine (M00026)
- Glyoxylate cycle (M00012)
- Leucine biosynthesis, 2-oxoisovalerate => 2-oxoisocaproate (M00432)
- dTDP-L-Rha biosynthesis, Glc-1P => dTDP-L-Rha (M00793)
